# Metabolic pathways - Benincasa hispida (wax gourd) (part 11 of 13)
KEGG pathway bhj01100
Organism: Benincasa hispida (wax gourd) (Eukaryotes > Plants > Eudicots > Cucumber family)
Projected from a reference pathway through KEGG orthologs, so not all of it need apply to this organism.

## Further reactions
Thymidine <=> dTMP. ATP + Thymidine <=> ADP + dTMP (R01567, EC 2.7.1.21). Catalysed by thymidine kinase: 120082462, TK1A (120088087).
dTMP <=> dTDP. dTDP + H2O <=> dTMP + Orthophosphate (R02092, EC 3.6.1.5). Catalysed by apyrase: 120079810; apyrase: 120073155, 120085487.
dTDP <=> dTTP. dTTP + H2O <=> dTDP + Orthophosphate (R02095, EC 3.6.1.5). Catalysed by apyrase: 120079810; apyrase: 120073155, 120085487.
dTTP <=> dTMP. dTTP + H2O <=> dTMP + Diphosphate (R11323, EC 3.6.1.9). Catalysed by ectonucleotide pyrophosphatase/phosphodiesterase family member 1/3: 120080174.
Thymidine <=> dTMP. dTMP + H2O <=> Thymidine + Orthophosphate (R01569, EC 3.1.3.5, 3.1.3.89). Catalysed by 5'/3'-nucleotidase: 120068808, 120070167; 5'-deoxynucleotidase: 120068056, 120080499.
8-Amino-7-oxononanoate <=> 7,8-Diaminononanoate. Spermidine + 8-Amino-7-oxononanoate <=> N-(3-Aminopropyl)-4-aminobutanal + 7,8-Diaminononanoate (R13517, EC 2.6.1.127). Catalysed by bifunctional dethiobiotin synthetase / spermidine---8-amino-7-oxononanoate transaminase: BIO1.
7,8-Diaminononanoate <=> 8-Amino-7-(carboxyamino)nonanoate. 7,8-Diaminononanoate + CO2 <=> 8-Amino-7-(carboxyamino)nonanoate (R12933, EC 6.3.3.3). Catalysed by bifunctional dethiobiotin synthetase / spermidine---8-amino-7-oxononanoate transaminase: BIO1.
Biotin <=> Biotinyl-5'-AMP. ATP + Biotin <=> Diphosphate + Biotinyl-5'-AMP (R01074, EC 6.3.4.10, 6.3.4.11, 6.3.4.15, 6.3.4.9). Catalysed by biotin---protein ligase: 120085048.
Biotinyl-5'-AMP <=> Holo-[carboxylase]. Biotinyl-5'-AMP + Apo-[carboxylase] <=> AMP + Holo-[carboxylase] (R05145, EC 6.3.4.10, 6.3.4.11, 6.3.4.15, 6.3.4.9). Catalysed by biotin---protein ligase: 120085048.
Allantoate <=> (S)-Ureidoglycine. Allantoate + H2O <=> (S)-Ureidoglycine + Ammonia + CO2 (R02423, EC 3.5.3.9). Catalysed by allantoate deiminase: AAH (120069304).
(S)-Ureidoglycine <=> (S)-Ureidoglycolate. (S)-Ureidoglycine + H2O <=> (S)-Ureidoglycolate + Ammonia (R05554, EC 3.5.3.26). Catalysed by (S)-ureidoglycine aminohydrolase: UGLYAH (120089918).
(S)-Ureidoglycolate <=> Ammonia + Glyoxylate. (S)-Ureidoglycolate + H2O <=> Glyoxylate + 2 Ammonia + CO2 (R00469, EC 3.5.1.116). Catalysed by ureidoglycolate amidohydrolase: UAH (120069482).
Urea <=> HCO3-. Urea + 2 H2O <=> HCO3- + 2 Ammonia (R13420, EC 3.5.1.5). Catalysed by urease: URE (120081349).
HCO3- <=> CO2. HCO3- + H+ <=> CO2 + H2O (R10092, EC 4.2.1.1). Catalysed by carbonic anhydrase: 120075868, 120082208, BCA5 (120089737), 120089774; carbonic anhydrase: 120072946, 120074640, 120082804, 120083402, 120083724, 120083902, 120089739, 120090781, 120091833.
ADP-glucose <=> D-Glucose 1-phosphate. ADP-glucose + H2O <=> AMP + D-Glucose 1-phosphate (R00951, EC 3.6.1.21). Catalysed by ADP-sugar diphosphatase: NUDX14 (120068404).
Starch <=> Dextrin. Starch <=> Dextrin + Maltose (R02112, EC 3.2.1.1, 3.2.1.2). Catalysed by alpha-amylase: AMY3 (120081291), 120082441, 120084420, AMY2 (120084914); beta-amylase: 120067854, 120068433, BAM5 (120077534), 120077952, 120084783, BMY2 (120085954), CT-BMY (120090307).
Maltodextrin <=> Maltose. Maltodextrin + H2O <=> Maltose (R11262, EC 3.2.1.1, 3.2.1.2). Catalysed by alpha-amylase: AMY3, 120082441, 120084420, AMY2; beta-amylase: 120067854, 120068433, BAM5, 120077952, 120084783, BMY2, CT-BMY.
Maltose <=> D-Glucose. Maltose + H2O <=> 2 D-Glucose (R00028, EC 3.2.1.20). Catalysed by alpha-glucosidase: 120083093.
Maltose <=> D-Glucose. Amylose + n D-Glucose <=> n Maltose (R05196, EC 2.4.1.25). Catalysed by 4-alpha-glucanotransferase: DPE2, DPE1.
6-Pyruvoyltetrahydropterin <=> 6-Lactoyl-5,6,7,8-tetrahydropterin. 6-Lactoyl-5,6,7,8-tetrahydropterin + NADP+ <=> 6-Pyruvoyltetrahydropterin + NADPH + H+ (R04285, EC 1.1.1.184). Catalysed by carbonyl reductase 1: 120071740, 120080825, 120081143.
7,8-Dihydrobiopterin <=> Sepiapterin. 7,8-Dihydrobiopterin + NADP+ <=> Sepiapterin + NADPH + H+ (R02975, EC 1.1.1.184). Catalysed by carbonyl reductase 1: 120071740, 120080825, 120081143.
4a-Hydroxytetrahydrobiopterin <=> Dihydrobiopterin. 4a-Hydroxytetrahydrobiopterin <=> Dihydrobiopterin + H2O (R04734, EC 4.2.1.96). Catalysed by 4a-hydroxytetrahydrobiopterin dehydratase: 120069433, 120072769.
O-Acetyl-L-serine <=> S-Sulfo-L-cysteine. O-Acetyl-L-serine + Thiosulfate <=> S-Sulfo-L-cysteine + Acetate (R03132, EC 2.5.1.144). Catalysed by S-sulfo-L-cysteine synthase (O-acetyl-L-serine-dependent): 120089862.
Naringenin <=> Naringenin 7-O-beta-D-glucoside. Naringenin 7-O-beta-D-glucoside + H2O <=> Naringenin + beta-D-Glucose (R13081, EC 3.2.1.21). Catalysed by beta-glucosidase: 120071138, 120081540, 120081541, 120082769, 120083083, 120087956, 120091518, 120091530, 120091948; beta-glucosidase: 120070362, 120080863, 120083137, 120083881, 120084808, 120086124, 120086125, 120086572, 120091970.
Apigenin <=> Luteolin. Apigenin + [Reduced NADPH---hemoprotein reductase] + Oxygen <=> Luteolin + [Oxidized NADPH---hemoprotein reductase] + H2O (R06537, EC 1.14.14.82). Catalysed by flavonoid 3'-monooxygenase: TT7.
Tyramine <=> 4-Hydroxyphenylacetaldehyde. Tyramine + H2O + Oxygen <=> 4-Hydroxyphenylacetaldehyde + Ammonia + Hydrogen peroxide (R02382, EC 1.4.3.21). Catalysed by primary-amine oxidase: 120067030, 120067072, 120067074, 120068938, 120071150, 120092971.
Very-long-chain acyl-CoA <=> Very-long-chain trans-2,3-dehydroacyl-CoA. Very-long-chain acyl-CoA + NADP+ <=> Very-long-chain trans-2,3-dehydroacyl-CoA + NADPH + H+ (R10828, EC 1.3.1.93). Catalysed by very-long-chain enoyl-CoA reductase: 120069885, CER10 (120079933).
1,3-Diaminopropane <=> 3-Aminopropanal. 1,3-Diaminopropane + Oxygen + H2O <=> 3-Aminopropanal + Ammonia + Hydrogen peroxide (R03139, EC 1.4.3.21). Catalysed by primary-amine oxidase: 120067030, 120067072, 120067074, 120068938, 120071150, 120092971.
(S)-4-Hydroxymandelonitrile <=> Dhurrin. Dhurrin + H2O <=> (S)-4-Hydroxymandelonitrile + beta-D-Glucose (R10035, EC 3.2.1.21). Catalysed by beta-glucosidase: 120070691, 120071535, 120071556, 120071571, 120071573, 120071577, 120072106, 120072355, BGLU40, BGLU42, BGLU41, 120090301, 120091465, 120091476, 120091720; beta-glucosidase: 120071138, 120081540, 120081541, 120082769, 120083083, 120087956, 120091518, 120091530, 120091948; beta-glucosidase: 120070362, 120080863, 120083137, 120083881, 120084808, 120086124, 120086125, 120086572, 120091970.
Sphinganine <=> Sphinganine 1-phosphate. ATP + Sphinganine <=> ADP + Sphinganine 1-phosphate (R02976, EC 2.7.1.91). Catalysed by sphingosine kinase: 120074359.
Sphinganine 1-phosphate <=> Ethanolamine phosphate. Sphinganine 1-phosphate <=> Ethanolamine phosphate + Hexadecanal (R02464, EC 4.1.2.27). Catalysed by sphinganine-1-phosphate aldolase: DPL1.
Sphinganine <=> Dihydroceramide. Dihydroceramide + H2O <=> Fatty acid + Sphinganine (R06518, EC 3.5.1.23). Catalysed by dihydroceramidase: ATCES1 (120073719), 120081438; neutral ceramidase: 120076191, 120081755, 120088323.
Dihydroceramide <=> Phytoceramide. Dihydroceramide + 2 Ferrocytochrome b5 + Oxygen + 2 H+ <=> Phytoceramide + 2 Ferricytochrome b5 + H2O (R06526, EC 1.14.18.5). Catalysed by sphinganine C4-monooxygenase: 120079365, SBH2 (120081486).
Sphinganine <=> Phytosphingosine. Sphinganine + 2 Ferrocytochrome b5 + Oxygen + 2 H+ <=> Phytosphingosine + 2 Ferricytochrome b5 + H2O (R06525, EC 1.14.18.5). Catalysed by sphinganine C4-monooxygenase: 120079365, SBH2.
Phytosphingosine <=> Phytoceramide. Phytoceramide + H2O <=> Fatty acid + Phytosphingosine (R06528, EC 3.5.1.23). Catalysed by neutral ceramidase: 120076191, 120081755, 120088323.
N-Acylsphingosine <=> Ceramide 1-phosphate. ATP + N-Acylsphingosine <=> ADP + Ceramide 1-phosphate (R01495, EC 2.7.1.138). Catalysed by ceramide kinase: ACD5 (120069444).
N-Acylsphingosine <=> Sphingosine. Acyl-CoA + Sphingosine <=> CoA + N-Acylsphingosine (R01496, EC 2.3.1.291). Catalysed by ceramide synthase: LOH2.
N-Acylsphingosine <=> Glucosylceramide. Glucosylceramide + H2O <=> D-Glucose + N-Acylsphingosine (R01498, EC 3.2.1.45). Catalysed by non-lysosomal glucosylceramidase: 120079899, 120081459, 120092947.
S-(Hydroxymethyl)glutathione <=> S-Formylglutathione. S-(Hydroxymethyl)glutathione + NAD+ <=> S-Formylglutathione + NADH + H+ (R06983, EC 1.1.1.284). Catalysed by S-(hydroxymethyl)glutathione dehydrogenase / alcohol dehydrogenase: HOT5, 120075432, 120075669, 120075670.
S-Formylglutathione <=> Formate. S-Formylglutathione + H2O <=> Formate + Glutathione (R00527, EC 3.1.2.12). Catalysed by S-formylglutathione hydrolase: SFGH (120072632).
(GlcNAc)2 (Man)5 (Asn)1 <=> (GlcNAc)3 (Man)5 (Asn)1. UDP-N-acetyl-D-glucosamine + G00012 <=> UDP + G00013 (R05983, EC 2.4.1.101). Catalysed by alpha-1,3-mannosyl-glycoprotein beta-1,2-N-acetylglucosaminyltransferase: CGL1 (120078073).
D-Galacturonate <=> 1-Phospho-alpha-D-galacturonate. ATP + D-Galacturonate <=> ADP + 1-Phospho-alpha-D-galacturonate (R01980, EC 2.7.1.44). Catalysed by galacturonokinase: GALAK (120071424).
Molybdoenzyme molybdenum cofactor <=> Thio-molybdenum cofactor. Molybdoenzyme molybdenum cofactor + L-Cysteine + Reduced acceptor + H+ <=> Thio-molybdenum cofactor + L-Alanine + H2O + Acceptor (R11583, EC 2.8.1.9). Catalysed by molybdenum cofactor sulfurtransferase: ABA3 (120088439).
Dopamine <=> 3,4-Dihydroxyphenylacetaldehyde. Dopamine + H2O + Oxygen <=> 3,4-Dihydroxyphenylacetaldehyde + Ammonia + Hydrogen peroxide (R04300, EC 1.4.3.21). Catalysed by primary-amine oxidase: 120067030, 120067072, 120067074, 120068938, 120071150, 120092971.
gamma-L-Glutamyl-L-cysteine <=> 5-Oxoproline + L-Cysteine (R02743, EC 4.3.2.9). Catalysed by gamma-glutamylcyclotransferase, plant: 120075179, 120075407, 120084920.
5-Oxoproline <=> L-Glutamate. ATP + 5-Oxoproline + 2 H2O <=> ADP + Orthophosphate + L-Glutamate (R00251, EC 3.5.2.9). Catalysed by 5-oxoprolinase (ATP-hydrolysing): OXP1 (120092941).
Propanoate <=> Propanoyl-CoA. ATP + Propanoate + CoA <=> AMP + Diphosphate + Propanoyl-CoA (R00925, EC 6.2.1.1). Catalysed by acetyl-CoA synthetase: 120068313, 120086652.
D-Tagatose 6-phosphate <=> D-Tagatose 1,6-bisphosphate. D-Tagatose 6-phosphate + ATP <=> D-Tagatose 1,6-bisphosphate + ADP (R03236, EC 2.7.1.11). Catalysed by 6-phosphofructokinase 1: 120072233, PFK2, PFK5, 120091673.
D-Tagatose 6-phosphate <=> D-Tagatose 1,6-bisphosphate. CTP + D-Tagatose 6-phosphate <=> CDP + D-Tagatose 1,6-bisphosphate (R03237, EC 2.7.1.11). Catalysed by 6-phosphofructokinase 1: 120072233, PFK2, PFK5, 120091673.
D-Tagatose 6-phosphate <=> D-Tagatose 1,6-bisphosphate. UTP + D-Tagatose 6-phosphate <=> UDP + D-Tagatose 1,6-bisphosphate (R03238, EC 2.7.1.11). Catalysed by 6-phosphofructokinase 1: 120072233, PFK2, PFK5, 120091673.
D-Tagatose 6-phosphate <=> D-Tagatose 1,6-bisphosphate. ITP + D-Tagatose 6-phosphate <=> IDP + D-Tagatose 1,6-bisphosphate (R03239, EC 2.7.1.11). Catalysed by 6-phosphofructokinase 1: 120072233, PFK2, PFK5, 120091673.
D-myo-Inositol 1,4,5-trisphosphate <=> 1D-myo-Inositol 1,4-bisphosphate. D-myo-Inositol 1,4,5-trisphosphate + H2O <=> 1D-myo-Inositol 1,4-bisphosphate + Orthophosphate (R03394, EC 3.1.3.56). Catalysed by type I inositol polyphosphate 5-phosphatase IP5P1/2: IP5PII.
1D-myo-Inositol 1,4-bisphosphate <=> myo-Inositol 4-phosphate. 1D-myo-Inositol 1,4-bisphosphate + H2O <=> myo-Inositol 4-phosphate + Orthophosphate (R03393, EC 3.1.3.57). Catalysed by 3'(2'), 5'-bisphosphate nucleotidase / inositol polyphosphate 1-phosphatase: 120072626.
myo-Inositol 4-phosphate <=> myo-Inositol. myo-Inositol 4-phosphate + H2O <=> myo-Inositol + Orthophosphate (R01186, EC 3.1.3.25). Catalysed by myo-inositol-1(or 4)-monophosphatase: IMPL1; inositol-phosphate phosphatase / L-galactose 1-phosphate phosphatase: 120073866, 120084238; inositol-phosphate phosphatase / L-galactose 1-phosphate phosphatase / histidinol-phosphatase: IMPL2.
D-myo-Inositol 1,4,5-trisphosphate <=> 1D-myo-Inositol 1,3,4,5-tetrakisphosphate. 1D-myo-Inositol 1,3,4,5-tetrakisphosphate + H2O <=> D-myo-Inositol 1,4,5-trisphosphate + Orthophosphate (R03434, EC 3.1.3.62). Catalysed by multiple inositol-polyphosphate phosphatase / 2,3-bisphosphoglycerate 3-phosphatase: 120081561.
1D-myo-Inositol 1,3,4,5-tetrakisphosphate <=> 1D-myo-Inositol 1,3,4-trisphosphate. ATP + 1D-myo-Inositol 1,3,4-trisphosphate <=> ADP + 1D-myo-Inositol 1,3,4,5-tetrakisphosphate (R03428, EC 2.7.1.159). Catalysed by inositol-1,3,4-trisphosphate 5/6-kinase / inositol-tetrakisphosphate 1-kinase: 120076365, 120078525, 120087753, 120087879, 120091042; inositol-1,3,4-trisphosphate 5/6-kinase: ITPK4.
D-myo-Inositol 1,4,5-trisphosphate <=> 1D-myo-Inositol 1,4,5,6-tetrakisphosphate. ATP + D-myo-Inositol 1,4,5-trisphosphate <=> ADP + 1D-myo-Inositol 1,4,5,6-tetrakisphosphate (R05800, EC 2.7.1.151). Catalysed by inositol-polyphosphate multikinase: 120070188.
1D-myo-Inositol 1,4,5,6-tetrakisphosphate <=> 1D-myo-Inositol 1,3,4,5,6-pentakisphosphate. ATP + 1D-myo-Inositol 1,4,5,6-tetrakisphosphate <=> ADP + 1D-myo-Inositol 1,3,4,5,6-pentakisphosphate (R05801, EC 2.7.1.151). Catalysed by inositol-polyphosphate multikinase: 120070188.
1D-myo-Inositol 3-phosphate <=> myo-Inositol. ATP + myo-Inositol <=> ADP + 1D-myo-Inositol 3-phosphate (R07279, EC 2.7.1.64). Catalysed by 1D-myo-inositol 3-kinase: MIK (120082999).
Agmatine <=> N-Carbamoylputrescine. Agmatine + H2O <=> N-Carbamoylputrescine + Ammonia (R01416, EC 3.5.3.12). Catalysed by agmatine deiminase: EMB1873 (120070614).
N-Carbamoylputrescine <=> Putrescine. N-Carbamoylputrescine + H2O <=> Putrescine + CO2 + Ammonia (R01152, EC 3.5.1.53). Catalysed by N-carbamoylputrescine amidase: NLP1 (120083114).
4-Aminobutyraldehyde <=> 4-Aminobutanoate. 4-Aminobutyraldehyde + NADP+ + H2O <=> 4-Aminobutanoate + NADPH + H+ (R01986, EC 1.2.1.3). Catalysed by aldehyde dehydrogenase (NAD+): ALDH3F1, 120072304, 120080226, 120086827, 120087223, 120087742; aldehyde dehydrogenase family 7 member A1: ALDH7B4.
4-Aminobutyraldehyde <=> 4-Aminobutanoate. 4-Aminobutyraldehyde + NAD+ + H2O <=> 4-Aminobutanoate + NADH + H+ (R02549, EC 1.2.1.3). Catalysed by aldehyde dehydrogenase (NAD+): ALDH3F1, 120072304, 120080226, 120086827, 120087223, 120087742; aldehyde dehydrogenase family 7 member A1: ALDH7B4.
N-Methylputrescine <=> 1-Methylpyrrolinium. N-Methylputrescine + Oxygen + H+ <=> 1-Methylpyrrolinium + Hydrogen peroxide + Ammonia (R04027, EC 1.4.3.21). Catalysed by primary-amine oxidase: 120067030, 120067072, 120067074, 120068938, 120071150, 120092971.
Spermidine <=> 1,3-Diaminopropane + 4-Aminobutyraldehyde. Spermidine + Oxygen + H2O <=> 1,3-Diaminopropane + 4-Aminobutyraldehyde + Hydrogen peroxide (R01914, EC 1.5.3.14). Catalysed by polyamine oxidase: PAO1.
Spermidine <=> Putrescine. Spermidine + Oxygen + H2O <=> Putrescine + 3-Aminopropanal + Hydrogen peroxide (R09077, EC 1.5.3.17). Catalysed by polyamine oxidase: 120085574, 120086274.
3,4-Dihydroxymandelaldehyde <=> 3,4-Dihydroxyphenylethyleneglycol. 3,4-Dihydroxyphenylethyleneglycol + NAD+ <=> 3,4-Dihydroxymandelaldehyde + NADH + H+ (R04880, EC 1.1.1.1). Catalysed by alcohol dehydrogenase: 120067982, 120083757; S-(hydroxymethyl)glutathione dehydrogenase / alcohol dehydrogenase: HOT5, 120075432, 120075669, 120075670; alcohol dehydrogenase class-P: 120084791, 120084793, 120086238, 120087196.
L-Glutamate 5-semialdehyde <=> L-Glutamate. L-Glutamate 5-semialdehyde + NAD+ + H2O <=> L-Glutamate + NADH + H+ (R00245, EC 1.2.1.88). Catalysed by 1-pyrroline-5-carboxylate dehydrogenase: ALDH12A1.
3'-Phosphoadenylyl sulfate <=> Adenylyl sulfate. 3'-Phosphoadenylyl sulfate + H2O <=> Adenylyl sulfate + Orthophosphate (R00508, EC 3.1.3.7). Catalysed by 3'(2'), 5'-bisphosphate nucleotidase: 120074630, 120082910, HL (120085272); 3'(2'), 5'-bisphosphate nucleotidase / inositol polyphosphate 1-phosphatase: 120072626.
alpha-D-Galactose 1-phosphate <=> UDP-alpha-D-galactose. UTP + alpha-D-Galactose 1-phosphate <=> Diphosphate + UDP-alpha-D-galactose (R00502, EC 2.7.7.64). Catalysed by UDP-sugar pyrophosphorylase: USP.
UDP-L-arabinose <=> UDP-L-arabinofuranose (R09009, EC 5.4.99.30). Catalysed by reversibly glycosylated polypeptide / UDP-arabinopyranose mutase: 120070695, 120071580, 120076028, 120083020, RGP5 (120091152).
Arabinan <=> L-Arabinose. Arabinan + H2O <=> Arabinan + L-Arabinose (R01762, EC 3.2.1.55). Catalysed by alpha-L-arabinofuranosidase: ASD1 (120090992).
UDP-D-galacturonate <=> Pectin. n UDP-D-galacturonate <=> n UDP + Pectin (R05191, EC 2.4.1.43). Catalysed by alpha-1,4-galacturonosyltransferase: GAUT1 (120069602), 120069757, GAUT11 (120071372), GAUT7 (120073182), 120074001, 120074762, GAUT3 (120078620), 120083229, GAUT9 (120085951), QUA1 (120086161), 120087307, GAUT10 (120088628).
Lactose <=> alpha-D-Glucose + D-Galactose. Lactose + H2O <=> alpha-D-Glucose + D-Galactose (R01678, EC 3.2.1.23). Catalysed by beta-galactosidase: 120080899; beta-galactosidase: BGAL17.
UDP-alpha-D-galactose <=> alpha-D-Galactosyl-(1->3)-1D-myo-inositol. UDP-alpha-D-galactose + myo-Inositol <=> UDP + alpha-D-Galactosyl-(1->3)-1D-myo-inositol (R01192, EC 2.4.1.123). Catalysed by inositol 3-alpha-galactosyltransferase: 120080898, 120082626, 120090178, 120092772.
alpha-D-Galactosyl-(1->3)-1D-myo-inositol <=> Raffinose. alpha-D-Galactosyl-(1->3)-1D-myo-inositol + Sucrose <=> myo-Inositol + Raffinose (R02411, EC 2.4.1.82). Catalysed by raffinose synthase: DIN10 (120070543), SIP2 (120073275), 120082791, 120086607, 120090947.
Raffinose <=> Sucrose. Raffinose + H2O <=> D-Galactose + Sucrose (R01103, EC 3.2.1.22). Catalysed by alpha-galactosidase: 120080885, 120081461, 120081677.
Raffinose <=> Melibiose. Raffinose + H2O <=> Melibiose + D-Fructose (R02410, EC 3.2.1.26). Catalysed by beta-fructofuranosidase: 120067233, 120075131, 120085945, 120086345, 120092091, ATBETAFRUCT4.
Melibiose <=> D-Glucose. Melibiose + H2O <=> D-Galactose + D-Glucose (R01101, EC 3.2.1.22). Catalysed by alpha-galactosidase: 120080885, 120081461, 120081677.
Raffinose <=> Stachyose. alpha-D-Galactosyl-(1->3)-1D-myo-inositol + Raffinose <=> myo-Inositol + Stachyose (R03418, EC 2.4.1.67). Catalysed by stachyose synthetase: STS (120085851).
Stachyose <=> D-Gal alpha 1->6D-Gal alpha 1->6D-Glucose. Stachyose + H2O <=> D-Gal alpha 1->6D-Gal alpha 1->6D-Glucose + D-Fructose (R03635, EC 3.2.1.26). Catalysed by beta-fructofuranosidase: 120067233, 120075131, 120085945, 120086345, 120092091, ATBETAFRUCT4.
D-Gal alpha 1->6D-Gal alpha 1->6D-Glucose <=> D-Galactose. D-Gal alpha 1->6D-Gal alpha 1->6D-Glucose + H2O <=> D-Galactose + Melibiose (R05549, EC 3.2.1.22). Catalysed by alpha-galactosidase: 120080885, 120081461, 120081677.
Raffinose <=> Stachyose. Stachyose + H2O <=> Raffinose + D-Galactose (R03634, EC 3.2.1.22). Catalysed by alpha-galactosidase: 120080885, 120081461, 120081677.
1-Alkyl-2-acylglycerol <=> 1-Alkyl-2-acylglycerophosphoethanolamine. CDP-ethanolamine + 1-Alkyl-2-acylglycerol <=> CMP + 1-Alkyl-2-acylglycerophosphoethanolamine (R06364, EC 2.7.8.1). Catalysed by ethanolaminephosphotransferase: 120067773, 120077970, 120081637.
sn-Glycerol 3-phosphate <=> Glycerol. sn-Glycerol 3-phosphate + H2O <=> Glycerol + Orthophosphate (R00841, EC 3.1.3.21). Catalysed by (DL)-glycerol-3-phosphatase: GS1 (120070780).
sn-Glycerol 3-phosphate <=> Glycerone phosphate. sn-Glycerol 3-phosphate + NAD+ <=> Glycerone phosphate + NADH + H+ (R00842, EC 1.1.1.8). Catalysed by glycerol-3-phosphate dehydrogenase (NAD+): 120068496, GPDHC1 (120074568), GPDHP (120079750), GLY1 (120081989).
sn-Glycerol 3-phosphate <=> Glycerol. ATP + Glycerol <=> ADP + sn-Glycerol 3-phosphate (R00847, EC 2.7.1.30). Catalysed by glycerol kinase: NHO1 (120086862).
sn-Glycerol 3-phosphate <=> Glycerone phosphate. sn-Glycerol 3-phosphate + FAD <=> Glycerone phosphate + FADH2 (R00848, EC 1.1.5.3). Catalysed by glycerol-3-phosphate dehydrogenase: SDP6 (120076496).
2-Acetyl-1-alkyl-sn-glycero-3-phosphocholine <=> 1-Organyl-2-lyso-sn-glycero-3-phosphocholine. Acetyl-CoA + 1-Organyl-2-lyso-sn-glycero-3-phosphocholine <=> CoA + 2-Acetyl-1-alkyl-sn-glycero-3-phosphocholine (R03437, EC 2.3.1.67). Catalysed by lysophosphatidylcholine acyltransferase / lyso-PAF acetyltransferase: 120075753, 120082097; lysophospholipid acyltransferase: 120091774.
1-Organyl-2-lyso-sn-glycero-3-phosphocholine <=> 1-Radyl-2-acyl-sn-glycero-3-phosphocholine. Acyl-CoA + 1-Organyl-2-lyso-sn-glycero-3-phosphocholine <=> CoA + 1-Radyl-2-acyl-sn-glycero-3-phosphocholine (R03438, EC 2.3.1.23). Catalysed by lysophosphatidylcholine acyltransferase / lyso-PAF acetyltransferase: 120075753, 120082097.
1-Organyl-2-lyso-sn-glycero-3-phosphocholine <=> 1-Radyl-2-acyl-sn-glycero-3-phosphocholine. 1-Radyl-2-acyl-sn-glycero-3-phosphocholine + H2O <=> 1-Organyl-2-lyso-sn-glycero-3-phosphocholine + Carboxylate (R07387, EC 3.1.1.4). Catalysed by secretory phospholipase A2: 120070849; TAG lipase / steryl ester hydrolase / phospholipase A2 / LPA acyltransferase: SDP1.
1,2-Diacyl-sn-glycerol <=> Phosphatidate. ATP + 1,2-Diacyl-sn-glycerol <=> ADP + Phosphatidate (R02240, EC 2.7.1.107). Catalysed by diacylglycerol kinase (ATP): 120070595, 120080383, DGK1 (120082617), 120087869, 120091914.
1,2-Diacyl-3-beta-D-galactosyl-sn-glycerol <=> 1,2-Diacyl-sn-glycerol. UDP-alpha-D-galactose + 1,2-Diacyl-sn-glycerol <=> UDP + 1,2-Diacyl-3-beta-D-galactosyl-sn-glycerol (R02691, EC 2.4.1.46). Catalysed by 1,2-diacylglycerol 3-beta-galactosyltransferase: MGD1 (120075858), MGD2 (120079310).
1,2-Diacyl-sn-glycerol <=> Triacylglycerol. Phospholipid + 1,2-Diacyl-sn-glycerol <=> Lysophospholipid + Triacylglycerol (R05333, EC 2.3.1.158). Catalysed by phospholipid:diacylglycerol acyltransferase: PDAT (120085798), 120088742.
1,2-Diacyl-3-beta-D-galactosyl-sn-glycerol <=> Digalactosyl-diacylglycerol. 1,2-Diacyl-3-beta-D-galactosyl-sn-glycerol + UDP-alpha-D-galactose <=> Digalactosyl-diacylglycerol + UDP (R04469, EC 2.4.1.241). Catalysed by digalactosyldiacylglycerol synthase: DGD2 (120070328), DGD1 (120073159).
1,2-Diacyl-3-beta-D-galactosyl-sn-glycerol <=> 1,2-Diacyl-3-O-[beta-D-galactosyl-(1->6)-beta-D-galactosyl]-sn-glycerol. 2 1,2-Diacyl-3-beta-D-galactosyl-sn-glycerol <=> 1,2-Diacyl-3-O-[beta-D-galactosyl-(1->6)-beta-D-galactosyl]-sn-glycerol + 1,2-Diacyl-sn-glycerol (R04472, EC 2.4.1.184). Catalysed by galactolipid galactosyltransferase: SFR2 (120092431).
(6E)-8-Hydroxygeraniol <=> (6E)-8-Oxogeranial. (6E)-8-Hydroxygeraniol + 2 NADP+ <=> (6E)-8-Oxogeranial + 2 NADPH + 2 H+ (R08499, EC 1.1.1.324). Catalysed by 8-hydroxygeraniol dehydrogenase: 120073722.
delta-Carotene <=> epsilon-Carotene (R07840, EC 5.5.1.18). Catalysed by lycopene epsilon-cyclase: LUT2.
3-(Methylthio)propanoate <=> 1,2-Dihydroxy-5-(methylthio)pent-1-en-3-one. 1,2-Dihydroxy-5-(methylthio)pent-1-en-3-one + Oxygen <=> 3-(Methylthio)propanoate + Formate + CO (R07363, EC 1.13.11.53). Catalysed by 1,2-dihydroxy-3-keto-5-methylthiopentene dioxygenase: 120075619, 120092627.
Phytic acid <=> 1-Diphosinositol pentakisphosphate. ATP + Phytic acid <=> ADP + 1-Diphosinositol pentakisphosphate (R05799, EC 2.7.4.24). Catalysed by inositol-hexakisphosphate/diphosphoinositol-pentakisphosphate 1-kinase: 120079978.
5-PP-InsP5 <=> 1D-myo-Inositol 1,5-bis(diphosphate) 2,3,4,6-tetrakisphosphate. ATP + 5-PP-InsP5 <=> ADP + 1D-myo-Inositol 1,5-bis(diphosphate) 2,3,4,6-tetrakisphosphate (R08964, EC 2.7.4.24). Catalysed by inositol-hexakisphosphate/diphosphoinositol-pentakisphosphate 1-kinase: 120079978.
Lactosylceramide <=> Globotriaosylceramide. H2O + Globotriaosylceramide <=> D-Galactose + Lactosylceramide (R05961, EC 3.2.1.22). Catalysed by alpha-galactosidase: 120080885, 120081461, 120081677.
Globotriaosylceramide <=> Globoside. H2O + Globoside <=> N-Acetyl-D-galactosamine + Globotriaosylceramide (R05963, EC 3.2.1.52). Catalysed by hexosaminidase: HEXO3, HEXO1, HEXO2.
Globoside <=> IV4-alpha-Gal-Gb4Cer. UDP-D-galactose + Globoside <=> UDP + IV4-alpha-Gal-Gb4Cer (R11376, EC 2.4.1.228). Catalysed by lactosylceramide 4-alpha-galactosyltransferase: 120090207, 120091871.
NORint <=> NOR2 antigen. UDP-D-galactose + NORint <=> UDP + NOR2 antigen (R11377, EC 2.4.1.228). Catalysed by lactosylceramide 4-alpha-galactosyltransferase: 120090207, 120091871.
GM2 <=> GM1. GM1 + H2O <=> GM2 + D-Galactose (R06010, EC 3.2.1.23). Catalysed by beta-galactosidase: BGAL17.
GM3 <=> GM2. GM2 + H2O <=> GM3 + N-Acetyl-D-galactosamine (R06004, EC 3.2.1.52). Catalysed by hexosaminidase: HEXO3, HEXO1, HEXO2.
Pectate <=> D-Galacturonate. Pectate + H2O <=> D-Galacturonate + Pectate (R01982, EC 3.2.1.15, 3.2.1.67). Catalysed by polygalacturonase: 120068877, 120073516, 120077250, 120078477, 120078478, 120078487, 120078509, 120078516, 120078518, 120078544, 120078652, 120078656, 120079090, QRT2, 120091491, 120091636; galacturan 1,4-alpha-galacturonidase: 120069997, 120070290, 120076220, 120077147, 120077314, 120077315, 120077376, 120078381, 120079149, 120080902, 120083758, 120084600, 120084601, PGA4, 120090559, 120090560, 120090562, 120090563, 120090564.
Pectate <=> 4-(4-Deoxy-alpha-D-gluc-4-enuronosyl)-D-galacturonate. Pectate <=> 4-(4-Deoxy-alpha-D-gluc-4-enuronosyl)-D-galacturonate + Pectate (R02361, EC 4.2.2.2). Catalysed by pectate lyase: 120072644, 120073448, 120074778, 120075177, 120075965, 120076531, 120077926, 120080216, 120081717, 120081987, 120083123, 120083353, 120083647, 120083802, 120084198, 120091762, 120092454.
Phosphatidylethanolamine <=> Phosphatidate. Phosphatidylethanolamine + H2O <=> Ethanolamine + Phosphatidate (R02051, EC 3.1.4.4). Catalysed by phospholipase D1/2: PLDP1, 120068858, PLDEPSILON, PLDALPHA2, PLDDELTA, 120075163, 120075758, 120079410, 120086575, 120091110; phospholipase D3/4: 120087354.
Phosphatidylethanolamine <=> Phosphatidylserine. Phosphatidylethanolamine + L-Serine <=> Phosphatidylserine + Ethanolamine (R07376, EC 2.7.8.29). Catalysed by phosphatidylserine synthase 2: 120081483, 120092998.
CDP-diacylglycerol <=> Phosphatidylglycerophosphate. CDP-diacylglycerol + sn-Glycerol 3-phosphate <=> CMP + Phosphatidylglycerophosphate (R01801, EC 2.7.8.5). Catalysed by CDP-diacylglycerol---glycerol-3-phosphate 3-phosphatidyltransferase: PGPS2 (120082011).
Phosphatidylglycerophosphate <=> Phosphatidylglycerol. Phosphatidylglycerophosphate + H2O <=> Phosphatidylglycerol + Orthophosphate (R02029, EC 3.1.3.27). Catalysed by phosphatidylglycerophosphatase: 120078748.
CDP-diacylglycerol + Phosphatidylglycerol <=> Cardiolipin. Phosphatidylglycerol + CDP-diacylglycerol <=> Cardiolipin + CMP (R02030, EC 2.7.8.41). Catalysed by cardiolipin synthase (CMP-forming): CLS (120073945).
D-Glucose 6-phosphate <=> D-Glucose. ATP + D-Glucose <=> ADP + D-Glucose 6-phosphate (R00299, EC 2.7.1.1). Catalysed by hexokinase: HXK2, 120071871, HKL3, 120079453, HXK3, HKL1.
D-Glucose 6-phosphate <=> D-Fructose 6-phosphate (R00771, EC 5.3.1.9). Catalysed by glucose-6-phosphate isomerase: 120075552, PGI1.
D-Glucose 6-phosphate <=> 1D-myo-Inositol 3-phosphate (R07324, EC 5.5.1.4). Catalysed by myo-inositol-1-phosphate synthase: 120074561, 120090718.
Lactosylceramide <=> Glucosylceramide. Lactosylceramide + H2O <=> Glucosylceramide + D-Galactose (R03355, EC 3.2.1.23). Catalysed by beta-galactosidase: 120080899; beta-galactosidase: BGAL17.
Lactosylceramide sulfate <=> Gangliotriaosylceramide-II3 sulfate. Gangliotriaosylceramide-II3 sulfate + H2O <=> Lactosylceramide sulfate + N-Acetyl-D-galactosamine (R12963, EC 3.2.1.52). Catalysed by hexosaminidase: HEXO3, HEXO1, HEXO2.
Glutathione <=> Cys-Gly. Glutathione + H2O <=> Cys-Gly + L-Glutamate (R00494, EC 3.4.19.13). Catalysed by gamma-glutamyltranspeptidase / glutathione hydrolase / leukotriene-C4 hydrolase: 120074393, 120074467, GGT4 (120079982).
Cys-Gly <=> Glycine + L-Cysteine. Cys-Gly + H2O <=> L-Cysteine + Glycine (R00899, EC 3.4.11.1, 3.4.11.2). Catalysed by leucyl aminopeptidase: 120079246, 120079247, 120079996; aminopeptidase N: 120067187.
Glutathione <=> (5-L-Glutamyl)-L-amino acid. Glutathione + L-Amino acid <=> Cys-Gly + (5-L-Glutamyl)-L-amino acid (R01262, EC 2.3.2.2). Catalysed by gamma-glutamyltranspeptidase / glutathione hydrolase / leukotriene-C4 hydrolase: 120074393, 120074467, GGT4.
(5-L-Glutamyl)-L-amino acid <=> 5-Oxoproline. (5-L-Glutamyl)-L-amino acid <=> 5-Oxoproline + L-Amino acid (R03749, EC 4.3.2.9). Catalysed by gamma-glutamylcyclotransferase, plant: 120075179, 120075407, 120084920.
